One subsystem of AGORA2 Escherichia coli KTE71, a genome-scale metabolic model of Escherichia coli KTE71, version 2.01: 133 reactions and 12 genes.

1. 10-methyl-trans-undec-2-enoyl-ACPNAD+ oxidoreductase (A-specific), EC 1.3.1.9
   10-methyl-trans-undec-2-enoyl-ACP + proton + Nicotinamide adenine dinucleotide - reduced -> 10-methyl-undecanoyl-ACP + Nicotinamide adenine dinucleotide  (cytosol)
   Genes: A1UE_RS14475
   MetaNetX MNXR27722

2. 10-methyl-undecanoyl-ACPmalonyl-[acyl-carrier-protein] C-acyltransferase (decarboxylating), EC 2.3.1.41
   10-methyl-undecanoyl-ACP + proton + Malonyl-[acyl-carrier protein] -> 12-methyl-3-oxo-tridecanoyl-ACP + acyl carrier protein + Carbon dioxide  (cytosol)
   Genes: A1UE_RS15700 and A1UE_RS15720
   MetaNetX MNXR47572

3. 12-methyl-3-oxo-tridecanoyl-ACPNADP+ oxidoreductase, EC 1.1.1.100
   12-methyl-3-oxo-tridecanoyl-ACP + proton + Nicotinamide adenine dinucleotide phosphate - reduced <-> 12-methyl-3-hydroxy-tridecanoyl-ACP + Nicotinamide adenine dinucleotide phosphate  (cytosol)
   Genes: A1UE_RS15710 or A1UE_RS21935
   MetaNetX MNXR27700

4. Fatty-acyl-ACP synthase (n-C14:0ACP), reversed
   acyl carrier protein + Carbon dioxide + Water + Myristoyl-ACP (n-C14:0ACP) + 2 Nicotinamide adenine dinucleotide phosphate -> Dodecanoyl-ACP (n-C12:0ACP) + 3 proton + Malonyl-[acyl-carrier protein] + 2 Nicotinamide adenine dinucleotide phosphate - reduced  (cytosol)
   MetaNetX MNXR55397

5. 3-oxoacyl-[acyl-carrier-protein] synthase (n-C14:0), EC 2.3.1.41
   Dodecanoyl-ACP (n-C12:0ACP) + proton + Malonyl-[acyl-carrier protein] -> 3-Oxotetradecanoyl-[acyl-carrier protein] + acyl carrier protein + Carbon dioxide  (cytosol)
   Genes: (A1UE_RS15720 and A1UE_RS15700) or A1UE_RS08535
   MetaNetX MNXR81382

6. 3-oxoacyl-[acyl-carrier-protein] reductase (n-C14:0), EC 1.1.1.100
   3-Oxotetradecanoyl-[acyl-carrier protein] + proton + Nicotinamide adenine dinucleotide phosphate - reduced <-> (R)-3-Hydroxytetradecanoyl-[acyl-carrier protein] + Nicotinamide adenine dinucleotide phosphate  (cytosol)
   Genes: A1UE_RS21935 or A1UE_RS15710
   MetaNetX MNXR68185

7. 3-hydroxyacyl-[acyl-carrier-protein] dehydratase (n-C14:0), EC 4.2.1.59
   (R)-3-Hydroxytetradecanoyl-[acyl-carrier protein] -> Water + trans-Tetradec-2-enoyl-[acyl-carrier protein]  (cytosol)
   MetaNetX MNXR68170

8. enoyl-[acyl-carrier-protein] reductase (NADH) (n-C14:0), EC 1.3.1.9
   proton + Nicotinamide adenine dinucleotide - reduced + trans-Tetradec-2-enoyl-[acyl-carrier protein] -> Myristoyl-ACP (n-C14:0ACP) + Nicotinamide adenine dinucleotide  (cytosol)
   Genes: A1UE_RS14475
   MetaNetX MNXR68773

9. 3-oxoacyl-[acyl-carrier-protein] synthase (n-C16:0), EC 2.3.1.41
   proton + Malonyl-[acyl-carrier protein] + Myristoyl-ACP (n-C14:0ACP) -> 3-Oxohexadecanoyl-[acyl-carrier protein] + acyl carrier protein + Carbon dioxide  (cytosol)
   Genes: (A1UE_RS15700 and A1UE_RS15720) or A1UE_RS08535
   MetaNetX MNXR81383

10. 3-oxoacyl-[acyl-carrier-protein] reductase (n-C16:0), EC 1.1.1.100
   3-Oxohexadecanoyl-[acyl-carrier protein] + proton + Nicotinamide adenine dinucleotide phosphate - reduced <-> R-3-hydroxypalmitoyl-[acyl-carrier protein] + Nicotinamide adenine dinucleotide phosphate  (cytosol)
   Genes: A1UE_RS15710 or A1UE_RS21935
   MetaNetX MNXR68186

11. 3-hydroxyacyl-[acyl-carrier-protein] dehydratase (n-C16:0), EC 4.2.1.59
   R-3-hydroxypalmitoyl-[acyl-carrier protein] -> Water + trans-Hexadec-2-enoyl-[acyl-carrier protein]  (cytosol)
   MetaNetX MNXR68172

12. enoyl-[acyl-carrier-protein] reductase (NADH) (n-C16:0), EC 1.3.1.9
   proton + Nicotinamide adenine dinucleotide - reduced + trans-Hexadec-2-enoyl-[acyl-carrier protein] -> Nicotinamide adenine dinucleotide + Palmitoyl-ACP (n-C16:0ACP)  (cytosol)
   Genes: A1UE_RS14475
   MetaNetX MNXR74372

13. 3-oxoacyl-[acyl-carrier-protein] synthase (n-C18:0), EC 2.3.1.41
   proton + Malonyl-[acyl-carrier protein] + Palmitoyl-ACP (n-C16:0ACP) -> 3-Oxooctadecanoyl-[acyl-carrier protein] + acyl carrier protein + Carbon dioxide  (cytosol)
   Genes: A1UE_RS15700 and A1UE_RS15720
   MetaNetX MNXR79893

14. 3-oxoacyl-[acyl-carrier-protein] reductase (n-C18:0), EC 1.1.1.100
   3-Oxooctadecanoyl-[acyl-carrier protein] + proton + Nicotinamide adenine dinucleotide phosphate - reduced <-> (R)-3-Hydroxyoctadecanoyl-[acyl-carrier protein] + Nicotinamide adenine dinucleotide phosphate  (cytosol)
   Genes: A1UE_RS21935 or A1UE_RS15710
   MetaNetX MNXR27735

15. 3-hydroxyacyl-[acyl-carrier-protein] dehydratase (n-C18:0), EC 4.2.1.59
   (R)-3-Hydroxyoctadecanoyl-[acyl-carrier protein] -> Water + trans-octadec-2-enoyl-[acyl-carrier protein]  (cytosol)
   MetaNetX MNXR27736

16. enoyl-[acyl-carrier-protein] reductase (NADH) (n-C18:0), EC 1.3.1.9
   proton + Nicotinamide adenine dinucleotide - reduced + trans-octadec-2-enoyl-[acyl-carrier protein] -> Nicotinamide adenine dinucleotide + Octadecanoyl-ACP (n-C18:0ACP)  (cytosol)
   Genes: A1UE_RS14475
   MetaNetX MNXR27738

17. 3-oxoacyl-[acyl-carrier-protein] synthase (n-C10:0), EC 2.3.1.41
   proton + Malonyl-[acyl-carrier protein] + Octanoyl-ACP (n-C8:0ACP) -> 3-Oxodecanoyl-[acyl-carrier protein] + acyl carrier protein + Carbon dioxide  (cytosol)
   Genes: (A1UE_RS15720 and A1UE_RS15700) or A1UE_RS08535
   MetaNetX MNXR81380

18. 3-oxoacyl-[acyl-carrier-protein] reductase (n-C10:0), EC 1.1.1.100
   3-Oxodecanoyl-[acyl-carrier protein] + proton + Nicotinamide adenine dinucleotide phosphate - reduced <-> (R)-3-Hydroxydecanoyl-[acyl-carrier protein] + Nicotinamide adenine dinucleotide phosphate  (cytosol)
   Genes: A1UE_RS15710 or A1UE_RS21935
   MetaNetX MNXR68183

19. 3-hydroxyacyl-[acyl-carrier-protein] dehydratase (n-C10:0), EC 4.2.1.59
   (R)-3-Hydroxydecanoyl-[acyl-carrier protein] -> Water + trans-Dec-2-enoyl-[acyl-carrier protein]  (cytosol)
   MetaNetX MNXR68167

20. enoyl-[acyl-carrier-protein] reductase (NADH) (n-C10:0), EC 1.3.1.9
   proton + Nicotinamide adenine dinucleotide - reduced + trans-Dec-2-enoyl-[acyl-carrier protein] -> Decanoyl-ACP (n-C10:0ACP) + Nicotinamide adenine dinucleotide  (cytosol)
   Genes: A1UE_RS14475
   MetaNetX MNXR68768

21. 3-oxoacyl-[acyl-carrier-protein] synthase (n-C12:0), EC 2.3.1.41
   Decanoyl-ACP (n-C10:0ACP) + proton + Malonyl-[acyl-carrier protein] -> 3-Oxododecanoyl-[acyl-carrier protein] + acyl carrier protein + Carbon dioxide  (cytosol)
   Genes: (A1UE_RS15720 and A1UE_RS15700) or A1UE_RS08535
   MetaNetX MNXR81381

22. 3-oxoacyl-[acyl-carrier-protein] reductase (n-C12:0), EC 1.1.1.100
   3-Oxododecanoyl-[acyl-carrier protein] + proton + Nicotinamide adenine dinucleotide phosphate - reduced <-> (R)-3-Hydroxydodecanoyl-[acyl-carrier protein] + Nicotinamide adenine dinucleotide phosphate  (cytosol)
   Genes: A1UE_RS15710 or A1UE_RS21935
   MetaNetX MNXR68184

23. 3-hydroxyacyl-[acyl-carrier-protein] dehydratase (n-C12:0), EC 4.2.1.59
   (R)-3-Hydroxydodecanoyl-[acyl-carrier protein] -> Water + trans-Dodec-2-enoyl-[acyl-carrier protein]  (cytosol)
   MetaNetX MNXR68168

24. enoyl-[acyl-carrier-protein] reductase (NADH) (n-C12:0), EC 1.3.1.9
   proton + Nicotinamide adenine dinucleotide - reduced + trans-Dodec-2-enoyl-[acyl-carrier protein] -> Dodecanoyl-ACP (n-C12:0ACP) + Nicotinamide adenine dinucleotide  (cytosol)
   Genes: A1UE_RS14475
   MetaNetX MNXR68770

25. 10-methyl-dodecanoyl-ACPmalonyl-[acyl-carrier-protein] C-acyltransferase (decarboxylating), EC 2.3.1.41
   10-methyl-dodecanoyl-ACP + proton + Malonyl-[acyl-carrier protein] -> 12-methyl-3-oxo-tetra-decanoyl-ACP + acyl carrier protein + Carbon dioxide  (cytosol)
   Genes: A1UE_RS15700 and A1UE_RS15720
   MetaNetX MNXR47558

26. 12-methyl-3-oxo-tetra-decanoyl-ACPNADP+ oxidoreductase, EC 1.1.1.100
   12-methyl-3-oxo-tetra-decanoyl-ACP + proton + Nicotinamide adenine dinucleotide phosphate - reduced <-> 12-methyl-3-hydroxy-tetra-decanoyl-ACP + Nicotinamide adenine dinucleotide phosphate  (cytosol)
   Genes: A1UE_RS15710 or A1UE_RS21935
   MetaNetX MNXR27650

27. 12-methyl-3-hydroxy-tetra-decanoyl-ACP hydro-lyase, EC 4.2.1.59
   12-methyl-3-hydroxy-tetra-decanoyl-ACP -> 12-methyl-trans-tetra-dec-2-enoyl-ACP + Water  (cytosol)
   MetaNetX MNXR27651

28. 12-methyl-trans-tetra-dec-2-enoyl-ACPNAD+ oxidoreductase (A-specific), EC 1.3.1.9
   12-methyl-trans-tetra-dec-2-enoyl-ACP + proton + Nicotinamide adenine dinucleotide - reduced -> 12-methyl-tetra-decanoyl-ACP + Nicotinamide adenine dinucleotide  (cytosol)
   Genes: A1UE_RS14475
   MetaNetX MNXR27711

29. 12-methyl-tetra-decanoyl-ACPmalonyl-[acyl-carrier-protein] C-acyltransferase (decarboxylating), EC 2.3.1.41
   12-methyl-tetra-decanoyl-ACP + proton + Malonyl-[acyl-carrier protein] -> 14-methyl-3-oxo-hexa-decanoyl-ACP + acyl carrier protein + Carbon dioxide  (cytosol)
   Genes: A1UE_RS15720 and A1UE_RS15700
   MetaNetX MNXR47559

30. 14-methyl-3-oxo-hexa-decanoyl-ACPNADP+ oxidoreductase, EC 1.1.1.100
   14-methyl-3-oxo-hexa-decanoyl-ACP + proton + Nicotinamide adenine dinucleotide phosphate - reduced <-> 14-methyl-3-hydroxy-hexa-decanoyl-ACP + Nicotinamide adenine dinucleotide phosphate  (cytosol)
   Genes: A1UE_RS15710 or A1UE_RS21935
   MetaNetX MNXR27654

31. 14-methyl-3-hydroxy-hexa-decanoyl-ACP hydro-lyase, EC 4.2.1.59
   14-methyl-3-hydroxy-hexa-decanoyl-ACP -> 14-methyl-trans-hexa-dec-2-enoyl-ACP + Water  (cytosol)
   MetaNetX MNXR27655

32. 14-methyl-trans-hexa-dec-2-enoyl-ACPNAD+ oxidoreductase (A-specific), EC 1.3.1.9
   14-methyl-trans-hexa-dec-2-enoyl-ACP + proton + Nicotinamide adenine dinucleotide - reduced -> 14-methyl-hexa-decanoyl-ACP + Nicotinamide adenine dinucleotide  (cytosol)
   Genes: A1UE_RS14475
   MetaNetX MNXR27712

33. 11-methyl-dodecanoyl-ACPmalonyl-[acyl-carrier-protein] C-acyltransferase (decarboxylating), EC 2.3.1.41
   11-methyl-dodecanoyl-ACP + proton + Malonyl-[acyl-carrier protein] -> 13-methyl-3-oxo-tetra-decanoyl-ACP + acyl carrier protein + Carbon dioxide  (cytosol)
   Genes: A1UE_RS15720 and A1UE_RS15700
   MetaNetX MNXR47565

34. 13-methyl-3-oxo-tetra-decanoyl-ACPNADP+ oxidoreductase, EC 1.1.1.100
   13-methyl-3-oxo-tetra-decanoyl-ACP + proton + Nicotinamide adenine dinucleotide phosphate - reduced <-> 13-methyl-3-hydroxy-tetra-decanoyl-ACP + Nicotinamide adenine dinucleotide phosphate  (cytosol)
   Genes: A1UE_RS21935 or A1UE_RS15710
   MetaNetX MNXR27675

35. 13-methyl-3-hydroxy-tetra-decanoyl-ACP hydro-lyase, EC 4.2.1.59
   13-methyl-3-hydroxy-tetra-decanoyl-ACP -> 13-methyl-trans-tetra-dec-2-enoyl-ACP + Water  (cytosol)
   MetaNetX MNXR27676

36. 13-methyl-trans-tetra-dec-2-enoyl-ACPNAD+ oxidoreductase (A-specific), EC 1.3.1.9
   13-methyl-trans-tetra-dec-2-enoyl-ACP + proton + Nicotinamide adenine dinucleotide - reduced -> 13-methyl-tetra-decanoyl-ACP + Nicotinamide adenine dinucleotide  (cytosol)
   Genes: A1UE_RS14475
   MetaNetX MNXR27717

37. 13-methyl-tetra-decanoyl-ACPmalonyl-[acyl-carrier-protein] C-acyltransferase (decarboxylating), EC 2.3.1.41
   13-methyl-tetra-decanoyl-ACP + proton + Malonyl-[acyl-carrier protein] -> 15-methyl-3-oxo-hexa-decanoyl-ACP + acyl carrier protein + Carbon dioxide  (cytosol)
   Genes: A1UE_RS15720 and A1UE_RS15700
   MetaNetX MNXR47566

38. 15-methyl-3-oxo-hexa-decanoyl-ACPNADP+ oxidoreductase, EC 1.1.1.100
   15-methyl-3-oxo-hexa-decanoyl-ACP + proton + Nicotinamide adenine dinucleotide phosphate - reduced <-> 15-methyl-3-hydroxy-hexa-decanoyl-ACP + Nicotinamide adenine dinucleotide phosphate  (cytosol)
   Genes: A1UE_RS15710 or A1UE_RS21935
   MetaNetX MNXR27679

39. 15-methyl-3-hydroxy-hexa-decanoyl-ACP hydro-lyase, EC 4.2.1.59
   15-methyl-3-hydroxy-hexa-decanoyl-ACP -> 15-methyl-trans-hexa-dec-2-enoyl-ACP + Water  (cytosol)
   MetaNetX MNXR27680

40. 15-methyl-trans-hexa-dec-2-enoyl-ACPNAD+ oxidoreductase (A-specific), EC 1.3.1.9
   15-methyl-trans-hexa-dec-2-enoyl-ACP + proton + Nicotinamide adenine dinucleotide - reduced -> 15-methyl-hexa-decanoyl-ACP + Nicotinamide adenine dinucleotide  (cytosol)
   Genes: A1UE_RS14475
   MetaNetX MNXR27718

41. 12-methyl-tridecanoyl-ACPmalonyl-[acyl-carrier-protein] C-acyltransferase (decarboxylating), EC 2.3.1.41
   12-methyl-tridecanoyl-ACP + proton + Malonyl-[acyl-carrier protein] -> 14-methyl-3-oxo-pentadecanoyl-ACP + acyl carrier protein + Carbon dioxide  (cytosol)
   Genes: A1UE_RS15720 and A1UE_RS15700
   MetaNetX MNXR47573

42. 14-methyl-3-oxo-pentadecanoyl-ACPNADP+ oxidoreductase, EC 1.1.1.100
   14-methyl-3-oxo-pentadecanoyl-ACP + proton + Nicotinamide adenine dinucleotide phosphate - reduced <-> 14-methyl-3-hydroxy-pentadecanoyl-ACP + Nicotinamide adenine dinucleotide phosphate  (cytosol)
   Genes: A1UE_RS21935 or A1UE_RS15710
   MetaNetX MNXR27704

43. 2-methylpropionyl-ACPmalonyl-[acyl-carrier-protein] C-acyltransferase (decarboxylating), EC 2.3.1.41
   2-methylpropionyl-ACP,isobutyryl-ACP + proton + Malonyl-[acyl-carrier protein] -> 4-methyl-3-oxo-pentanoyl-ACP + acyl carrier protein + Carbon dioxide  (cytosol)
   Genes: A1UE_RS15700 and A1UE_RS15720
   MetaNetX MNXR47568

44. 4-methyl-3-oxo-pentanoyl-ACPNADP+ oxidoreductase, EC 1.1.1.100
   4-methyl-3-oxo-pentanoyl-ACP + proton + Nicotinamide adenine dinucleotide phosphate - reduced <-> 4-methyl-3-hydroxy-pentanoyl-ACP + Nicotinamide adenine dinucleotide phosphate  (cytosol)
   Genes: A1UE_RS21935 or A1UE_RS15710
   MetaNetX MNXR27684

45. 3-methylbutanoyl-ACPmalonyl-[acyl-carrier-protein] C-acyltransferase (decarboxylating), EC 2.3.1.41
   3-methylbutanoyl-ACP,isovaleryl-ACP + proton + Malonyl-[acyl-carrier protein] -> 5-methyl-3-oxo-hexanoyl-ACP + acyl carrier protein + Carbon dioxide  (cytosol)
   Genes: A1UE_RS15700 and A1UE_RS15720
   MetaNetX MNXR47561

46. 5-methyl-3-oxo-hexanoyl-ACPNADP+ oxidoreductase, EC 1.1.1.100
   5-methyl-3-oxo-hexanoyl-ACP + proton + Nicotinamide adenine dinucleotide phosphate - reduced <-> 5-methyl-3-hydroxy-hexanoyl-ACP + Nicotinamide adenine dinucleotide phosphate  (cytosol)
   Genes: A1UE_RS15710 or A1UE_RS21935
   MetaNetX MNXR27659

47. 5-methyl-3-hydroxy-hexanoyl-ACP hydro-lyase, EC 4.2.1.59
   5-methyl-3-hydroxy-hexanoyl-ACP -> 5-methyl-trans-hex-2-enoyl-ACP + Water  (cytosol)
   MetaNetX MNXR27660

48. 5-methyl-trans-hex-2-enoyl-ACPNAD+ oxidoreductase (A-specific), EC 1.3.1.9
   5-methyl-trans-hex-2-enoyl-ACP + proton + Nicotinamide adenine dinucleotide - reduced -> 5-methyl-hexanoyl-ACP + Nicotinamide adenine dinucleotide  (cytosol)
   Genes: A1UE_RS14475
   MetaNetX MNXR27713

49. 5-methyl-hexanoyl-ACPmalonyl-[acyl-carrier-protein] C-acyltransferase (decarboxylating), EC 2.3.1.41
   5-methyl-hexanoyl-ACP + proton + Malonyl-[acyl-carrier protein] -> 7-methyl-3-oxo-octanoyl-ACP + acyl carrier protein + Carbon dioxide  (cytosol)
   Genes: A1UE_RS15700 and A1UE_RS15720
   MetaNetX MNXR47562

50. 7-methyl-3-oxo-octanoyl-ACPNADP+ oxidoreductase, EC 1.1.1.100
   7-methyl-3-oxo-octanoyl-ACP + proton + Nicotinamide adenine dinucleotide phosphate - reduced <-> 7-methyl-3-hydroxy-octanoyl-ACP + Nicotinamide adenine dinucleotide phosphate  (cytosol)
   Genes: A1UE_RS21935 or A1UE_RS15710
   MetaNetX MNXR27663

51. 7-methyl-3-hydroxy-octanoyl-ACP hydro-lyase, EC 4.2.1.59
   7-methyl-3-hydroxy-octanoyl-ACP -> 7-methyl-trans-oct-2-enoyl-ACP + Water  (cytosol)
   MetaNetX MNXR27664

52. 7-methyl-trans-oct-2-enoyl-ACPNAD+ oxidoreductase (A-specific), EC 1.3.1.9
   7-methyl-trans-oct-2-enoyl-ACP + proton + Nicotinamide adenine dinucleotide - reduced -> 7-methyl-octanoyl-ACP + Nicotinamide adenine dinucleotide  (cytosol)
   Genes: A1UE_RS14475
   MetaNetX MNXR27714

53. 7-methyl-octanoyl-ACPmalonyl-[acyl-carrier-protein] C-acyltransferase (decarboxylating), EC 2.3.1.41
   7-methyl-octanoyl-ACP + proton + Malonyl-[acyl-carrier protein] -> 9-methyl-3-oxo-decanoyl-ACP + acyl carrier protein + Carbon dioxide  (cytosol)
   Genes: A1UE_RS15700 and A1UE_RS15720
   MetaNetX MNXR47563

54. 9-methyl-3-oxo-decanoyl-ACPNADP+ oxidoreductase, EC 1.1.1.100
   9-methyl-3-oxo-decanoyl-ACP + proton + Nicotinamide adenine dinucleotide phosphate - reduced <-> 9-methyl-3-hydroxy-decanoyl-ACP + Nicotinamide adenine dinucleotide phosphate  (cytosol)
   Genes: A1UE_RS15710 or A1UE_RS21935
   MetaNetX MNXR27667

55. 9-methyl-3-hydroxy-decanoyl-ACP hydro-lyase, EC 4.2.1.59
   9-methyl-3-hydroxy-decanoyl-ACP -> 9-methyl-trans-dec-2-enoyl-ACP + Water  (cytosol)
   MetaNetX MNXR27668

56. 9-methyl-trans-dec-2-enoyl-ACPNAD+ oxidoreductase (A-specific), EC 1.3.1.9
   9-methyl-trans-dec-2-enoyl-ACP + proton + Nicotinamide adenine dinucleotide - reduced -> 9-methyl-decanoyl-ACP + Nicotinamide adenine dinucleotide  (cytosol)
   Genes: A1UE_RS14475
   MetaNetX MNXR27715

57. 9-methyl-decanoyl-ACPmalonyl-[acyl-carrier-protein] C-acyltransferase (decarboxylating), EC 2.3.1.41
   9-methyl-decanoyl-ACP + proton + Malonyl-[acyl-carrier protein] -> 11-methyl-3-oxo-dodecanoyl-ACP + acyl carrier protein + Carbon dioxide  (cytosol)
   Genes: A1UE_RS15700 and A1UE_RS15720
   MetaNetX MNXR47564

58. 11-methyl-3-oxo-dodecanoyl-ACPNADP+ oxidoreductase, EC 1.1.1.100
   11-methyl-3-oxo-dodecanoyl-ACP + proton + Nicotinamide adenine dinucleotide phosphate - reduced <-> 11-methyl-3-hydroxy-dodecanoyl-ACP + Nicotinamide adenine dinucleotide phosphate  (cytosol)
   Genes: A1UE_RS21935 or A1UE_RS15710
   MetaNetX MNXR27671

59. 11-methyl-3-hydroxy-dodecanoyl-ACP hydro-lyase, EC 4.2.1.59
   11-methyl-3-hydroxy-dodecanoyl-ACP -> 11-methyl-trans-dodec-2-enoyl-ACP + Water  (cytosol)
   MetaNetX MNXR27672

60. 11-methyl-trans-dodec-2-enoyl-ACPNAD+ oxidoreductase (A-specific), EC 1.3.1.9
   11-methyl-trans-dodec-2-enoyl-ACP + proton + Nicotinamide adenine dinucleotide - reduced -> 11-methyl-dodecanoyl-ACP + Nicotinamide adenine dinucleotide  (cytosol)
   Genes: A1UE_RS14475
   MetaNetX MNXR27716

61. 4-methyl-3-oxo-hexanoyl-ACPmalonyl-[acyl-carrier-protein] C-acyltransferase (decarboxylating), EC 2.3.1.41
   2-methylbutanoyl-ACP,2-methylbutyryl-ACP + proton + Malonyl-[acyl-carrier protein] -> 4-methyl-3-oxo-hexanoyl-ACP + acyl carrier protein + Carbon dioxide  (cytosol)
   Genes: A1UE_RS15720 and A1UE_RS15700
   MetaNetX MNXR47554

62. 4-methyl-3-oxo-hexanoyl-ACPNADP+ oxidoreductase, EC 1.1.1.100
   4-methyl-3-oxo-hexanoyl-ACP + proton + Nicotinamide adenine dinucleotide phosphate - reduced <-> 4-methyl-3-hydroxy-hexanoyl-ACP + Nicotinamide adenine dinucleotide phosphate  (cytosol)
   Genes: A1UE_RS15710 or A1UE_RS21935
   MetaNetX MNXR27634

63. 4-methyl-3-hydroxy-hexanoyl-ACP hydro-lyase, EC 4.2.1.59
   4-methyl-3-hydroxy-hexanoyl-ACP -> 4-methyl-trans-hex-2-enoyl-ACP + Water  (cytosol)
   MetaNetX MNXR27635

64. 4-methyl-trans-hex-2-enoyl-ACPNAD+ oxidoreductase (A-specific), EC 1.3.1.9
   4-methyl-trans-hex-2-enoyl-ACP + proton + Nicotinamide adenine dinucleotide - reduced -> 4-methyl-hexanoyl-ACP + Nicotinamide adenine dinucleotide  (cytosol)
   Genes: A1UE_RS14475
   MetaNetX MNXR27707

65. 4-methyl-hexanoyl-ACPmalonyl-[acyl-carrier-protein] C-acyltransferase (decarboxylating), EC 2.3.1.41
   4-methyl-hexanoyl-ACP + proton + Malonyl-[acyl-carrier protein] -> 6-methyl-3-oxo-octanoyl-ACP + acyl carrier protein + Carbon dioxide  (cytosol)
   Genes: A1UE_RS15720 and A1UE_RS15700
   MetaNetX MNXR47555

66. 6-methyl-3-oxo-octanoyl-ACPNADP+ oxidoreductase, EC 1.1.1.100
   6-methyl-3-oxo-octanoyl-ACP + proton + Nicotinamide adenine dinucleotide phosphate - reduced <-> 6-methyl-3-hydroxy-octanoyl-ACP + Nicotinamide adenine dinucleotide phosphate  (cytosol)
   Genes: A1UE_RS21935 or A1UE_RS15710
   MetaNetX MNXR27638

67. 6-methyl-3-hydroxy-octanoyl-ACP hydro-lyase, EC 4.2.1.59
   6-methyl-3-hydroxy-octanoyl-ACP -> 6-methyl-trans-oct-2-enoyl-ACP + Water  (cytosol)
   MetaNetX MNXR27639

68. 6-methyl-trans-oct-2-enoyl-ACPNAD+ oxidoreductase (A-specific), EC 1.3.1.9
   6-methyl-trans-oct-2-enoyl-ACP + proton + Nicotinamide adenine dinucleotide - reduced -> 6-methyl-octanoyl-ACP + Nicotinamide adenine dinucleotide  (cytosol)
   Genes: A1UE_RS14475
   MetaNetX MNXR27708

69. 6-methyl-octanoyl-ACPmalonyl-[acyl-carrier-protein] C-acyltransferase (decarboxylating), EC 2.3.1.41
   6-methyl-octanoyl-ACP + proton + Malonyl-[acyl-carrier protein] -> 8-methyl-3-oxo-decanoyl-ACP + acyl carrier protein + Carbon dioxide  (cytosol)
   Genes: A1UE_RS15720 and A1UE_RS15700
   MetaNetX MNXR47556

70. 8-methyl-3-oxo-decanoyl-ACPNADP+ oxidoreductase, EC 1.1.1.100
   8-methyl-3-oxo-decanoyl-ACP + proton + Nicotinamide adenine dinucleotide phosphate - reduced <-> 8-methyl-3-hydroxy-decanoyl-ACP + Nicotinamide adenine dinucleotide phosphate  (cytosol)
   Genes: A1UE_RS15710 or A1UE_RS21935
   MetaNetX MNXR27642

71. 8-methyl-3-hydroxy-decanoyl-ACP hydro-lyase, EC 4.2.1.59
   8-methyl-3-hydroxy-decanoyl-ACP -> 8-methyl-trans-dec-2-enoyl-ACP + Water  (cytosol)
   MetaNetX MNXR27643

72. 8-methyl-trans-dec-2-enoyl-ACPNAD+ oxidoreductase (A-specific), EC 1.3.1.9
   8-methyl-trans-dec-2-enoyl-ACP + proton + Nicotinamide adenine dinucleotide - reduced -> 8-methyl-decanoyl-ACP + Nicotinamide adenine dinucleotide  (cytosol)
   Genes: A1UE_RS14475
   MetaNetX MNXR27709

73. 8-methyl-decanoyl-ACPmalonyl-[acyl-carrier-protein] C-acyltransferase (decarboxylating), EC 2.3.1.41
   8-methyl-decanoyl-ACP + proton + Malonyl-[acyl-carrier protein] -> 10-methyl-3-oxo-dodecanoyl-ACP + acyl carrier protein + Carbon dioxide  (cytosol)
   Genes: A1UE_RS15720 and A1UE_RS15700
   MetaNetX MNXR47557

74. 10-methyl-3-oxo-dodecanoyl-ACPNADP+ oxidoreductase, EC 1.1.1.100
   10-methyl-3-oxo-dodecanoyl-ACP + proton + Nicotinamide adenine dinucleotide phosphate - reduced <-> 10-methyl-3-hydroxy-dodecanoyl-ACP + Nicotinamide adenine dinucleotide phosphate  (cytosol)
   Genes: A1UE_RS15710 or A1UE_RS21935
   MetaNetX MNXR27646

75. 10-methyl-3-hydroxy-dodecanoyl-ACP hydro-lyase, EC 4.2.1.59
   10-methyl-3-hydroxy-dodecanoyl-ACP -> 10-methyl-trans-dodec-2-enoyl-ACP + Water  (cytosol)
   MetaNetX MNXR27647

76. 10-methyl-trans-dodec-2-enoyl-ACPNAD+ oxidoreductase (A-specific), EC 1.3.1.9
   10-methyl-trans-dodec-2-enoyl-ACP + proton + Nicotinamide adenine dinucleotide - reduced -> 10-methyl-dodecanoyl-ACP + Nicotinamide adenine dinucleotide  (cytosol)
   Genes: A1UE_RS14475
   MetaNetX MNXR27710

77. 4-methyl-pentanoyl-ACPmalonyl-[acyl-carrier-protein] C-acyltransferase (decarboxylating), EC 2.3.1.41
   4-methyl-pentanoyl-ACP + proton + Malonyl-[acyl-carrier protein] -> 6-methyl-3-oxo-heptanoyl-ACP + acyl carrier protein + Carbon dioxide  (cytosol)
   Genes: A1UE_RS15720 and A1UE_RS15700
   MetaNetX MNXR47569

78. 6-methyl-3-oxo-heptanoyl-ACPNADP+ oxidoreductase, EC 1.1.1.100
   6-methyl-3-oxo-heptanoyl-ACP + proton + Nicotinamide adenine dinucleotide phosphate - reduced <-> 6-methyl-3-hydroxy-heptanoyl-ACP + Nicotinamide adenine dinucleotide phosphate  (cytosol)
   Genes: A1UE_RS15710 or A1UE_RS21935
   MetaNetX MNXR27688

79. 3-oxoacyl-[acyl-carrier-protein] synthase (n-C6:0), EC 2.3.1.41
   Butyryl-ACP (n-C4:0ACP) + proton + Malonyl-[acyl-carrier protein] -> 3-Oxohexanoyl-[acyl-carrier protein] + acyl carrier protein + Carbon dioxide  (cytosol)
   Genes: (A1UE_RS15700 and A1UE_RS15720) or A1UE_RS08535
   MetaNetX MNXR81385

80. 3-oxoacyl-[acyl-carrier-protein] reductase (n-C6:0), EC 1.1.1.100
   3-Oxohexanoyl-[acyl-carrier protein] + proton + Nicotinamide adenine dinucleotide phosphate - reduced <-> (R)-3-Hydroxyhexanoyl-[acyl-carrier protein] + Nicotinamide adenine dinucleotide phosphate  (cytosol)
   Genes: A1UE_RS21935 or A1UE_RS15710
   MetaNetX MNXR68190

81. 3-hydroxyacyl-[acyl-carrier-protein] dehydratase (n-C6:0), EC 4.2.1.59
   (R)-3-Hydroxyhexanoyl-[acyl-carrier protein] -> Water + trans-Hex-2-enoyl-[acyl-carrier protein]  (cytosol)
   MetaNetX MNXR68177

82. enoyl-[acyl-carrier-protein] reductase (NADH) (n-C6:0), EC 1.3.1.9
   proton + Nicotinamide adenine dinucleotide - reduced + trans-Hex-2-enoyl-[acyl-carrier protein] -> Hexanoyl-ACP (n-C6:0ACP) + Nicotinamide adenine dinucleotide  (cytosol)
   Genes: A1UE_RS14475
   MetaNetX MNXR68780

83. 3-oxoacyl-[acyl-carrier-protein] synthase (n-C8:0), EC 2.3.1.41
   proton + Hexanoyl-ACP (n-C6:0ACP) + Malonyl-[acyl-carrier protein] -> 3-Oxooctanoyl-[acyl-carrier protein] + acyl carrier protein + Carbon dioxide  (cytosol)
   Genes: (A1UE_RS15700 and A1UE_RS15720) or A1UE_RS08535
   MetaNetX MNXR81386

84. 3-oxoacyl-[acyl-carrier-protein] reductase (n-C8:0), EC 1.1.1.100
   3-Oxooctanoyl-[acyl-carrier protein] + proton + Nicotinamide adenine dinucleotide phosphate - reduced <-> (R)-3-Hydroxyoctanoyl-[acyl-carrier protein] + Nicotinamide adenine dinucleotide phosphate  (cytosol)
   Genes: A1UE_RS21935 or A1UE_RS15710
   MetaNetX MNXR68191

85. 3-hydroxyacyl-[acyl-carrier-protein] dehydratase (n-C8:0), EC 4.2.1.59
   (R)-3-Hydroxyoctanoyl-[acyl-carrier protein] -> Water + trans-Oct-2-enoyl-[acyl-carrier protein]  (cytosol)
   MetaNetX MNXR68178

86. enoyl-[acyl-carrier-protein] reductase (NADH) (n-C8:0), EC 1.3.1.9
   proton + Nicotinamide adenine dinucleotide - reduced + trans-Oct-2-enoyl-[acyl-carrier protein] -> Nicotinamide adenine dinucleotide + Octanoyl-ACP (n-C8:0ACP)  (cytosol)
   Genes: A1UE_RS14475
   MetaNetX MNXR68782

87. 6-methyl-heptanoyl-ACPmalonyl-[acyl-carrier-protein] C-acyltransferase (decarboxylating), EC 2.3.1.41
   6-methyl-heptanoyl-ACP + proton + Malonyl-[acyl-carrier protein] -> 8-methyl-3-oxo-nonanoyl-ACP + acyl carrier protein + Carbon dioxide  (cytosol)
   Genes: A1UE_RS15700 and A1UE_RS15720
   MetaNetX MNXR47570

88. 8-methyl-3-oxo-nonanoyl-ACPNADP+ oxidoreductase, EC 1.1.1.100
   8-methyl-3-oxo-nonanoyl-ACP + proton + Nicotinamide adenine dinucleotide phosphate - reduced <-> 8-methyl-3-hydroxy-nonanoyl-ACP + Nicotinamide adenine dinucleotide phosphate  (cytosol)
   Genes: A1UE_RS15710 or A1UE_RS21935
   MetaNetX MNXR27692

89. 8-methyl-nonanoyl-ACPmalonyl-[acyl-carrier-protein] C-acyltransferase (decarboxylating), EC 2.3.1.41
   8-methyl-nonanoyl-ACP + proton + Malonyl-[acyl-carrier protein] -> 10-methyl-3-oxo-undecanoyl-ACP + acyl carrier protein + Carbon dioxide  (cytosol)
   Genes: A1UE_RS15720 and A1UE_RS15700
   MetaNetX MNXR47571

90. 10-methyl-3-oxo-undecanoyl-ACPNADP+ oxidoreductase, EC 1.1.1.100
   10-methyl-3-oxo-undecanoyl-ACP + proton + Nicotinamide adenine dinucleotide phosphate - reduced <-> 10-methyl-3-hydroxy-undecanoyl-ACP + Nicotinamide adenine dinucleotide phosphate  (cytosol)
   Genes: A1UE_RS15710 or A1UE_RS21935
   MetaNetX MNXR27696

91. beta-ketoacyl-ACP synthase, EC 2.3.1.41
   Acetyl-ACP + proton + Malonyl-[acyl-carrier protein] -> acyl carrier protein + Acetoacetyl-ACP + Carbon dioxide  (cytosol)
   Genes: (A1UE_RS15700 and A1UE_RS15720) or A1UE_RS08535
   MetaNetX MNXR83172

92. 3-oxoacyl-[acyl-carrier-protein] reductase (n-C4:0), EC 1.1.1.100
   Acetoacetyl-ACP + proton + Nicotinamide adenine dinucleotide phosphate - reduced <-> (3R)-3-Hydroxyacyl-[acyl-carrier protein] + Nicotinamide adenine dinucleotide phosphate  (cytosol)
   Genes: A1UE_RS21935 or A1UE_RS15710
   MetaNetX MNXR74285

93. 3-hydroxyacyl-[acyl-carrier-protein] dehydratase (n-C4:0), EC 4.2.1.59
   (3R)-3-Hydroxyacyl-[acyl-carrier protein] -> But-2-enoyl-[acyl-carrier protein] + Water  (cytosol)
   MetaNetX MNXR71008

94. enoyl-[acyl-carrier-protein] reductase (NADH) (n-C4:0), EC 1.3.1.9
   But-2-enoyl-[acyl-carrier protein] + proton + Nicotinamide adenine dinucleotide - reduced -> Butyryl-ACP (n-C4:0ACP) + Nicotinamide adenine dinucleotide  (cytosol)
   Genes: A1UE_RS14475

95. 12-methyl-trans-tridec-2-enoyl-ACPNAD+ oxidoreductase (A-specific), EC 1.3.1.9
   12-methyl-trans-tridec-2-enoyl-ACP + proton + Nicotinamide adenine dinucleotide - reduced -> 12-methyl-tridecanoyl-ACP + Nicotinamide adenine dinucleotide  (cytosol)
   Genes: A1UE_RS14475
   MetaNetX MNXR27723

96. 14-methyl-trans-pentadec-2-enoyl-ACPNAD+ oxidoreductase (A-specific), EC 1.3.1.9
   14-methyl-trans-pentadec-2-enoyl-ACP + proton + Nicotinamide adenine dinucleotide - reduced -> 14-methyl-pentadecanoyl-ACP + Nicotinamide adenine dinucleotide  (cytosol)
   Genes: A1UE_RS14475
   MetaNetX MNXR27724

97. 4-methyl-trans-pent-2-enoyl-ACPNAD+ oxidoreductase (A-specific), EC 1.3.1.9
   4-methyl-trans-pent-2-enoyl-ACP + proton + Nicotinamide adenine dinucleotide - reduced -> 4-methyl-pentanoyl-ACP + Nicotinamide adenine dinucleotide  (cytosol)
   Genes: A1UE_RS14475
   MetaNetX MNXR27719

98. 6-methyl-trans-hept-2-enoyl-ACPNAD+ oxidoreductase (A-specific), EC 1.3.1.9
   6-methyl-trans-hept-2-enoyl-ACP + proton + Nicotinamide adenine dinucleotide - reduced -> 6-methyl-heptanoyl-ACP + Nicotinamide adenine dinucleotide  (cytosol)
   Genes: A1UE_RS14475
   MetaNetX MNXR27720

99. 8-methyl-trans-non-2-enoyl-ACPNAD+ oxidoreductase (A-specific), EC 1.3.1.9
   8-methyl-trans-non-2-enoyl-ACP + proton + Nicotinamide adenine dinucleotide - reduced -> 8-methyl-nonanoyl-ACP + Nicotinamide adenine dinucleotide  (cytosol)
   Genes: A1UE_RS14475
   MetaNetX MNXR27721

100. 3-hydroxyacyl-CoA dehydratase (3-hydroxyisobutyryl-CoA), EC 4.2.1.17
   2-Methylprop-2-enoyl-CoA + Water -> (S)-3-Hydroxyisobutyryl-CoA  (cytosol)
   Genes: A1UE_RS08450 or A1UE_RS00625
   MetaNetX MNXR32870

101. 3-hydroxyacyl-CoA ((R)-3-hydroxybutanoyl-CoA), EC 4.2.1.55
   (R)-3-hydroxybutanoyl-CoA(4-) <-> crotonoyl-CoA(4-) + Water  (cytosol)
   Genes: A1UE_RS21925
   MetaNetX MNXR154

102. 3-hydroxyacyl-CoA dehydratase (3-hydroxybutanoyl-CoA), EC 4.2.1.17
   (S)-3-hydroxybutanoyl-CoA(4-) <-> crotonoyl-CoA(4-) + Water  (cytosol)
   Genes: A1UE_RS08450 or A1UE_RS00625
   MetaNetX MNXR1863

103. 2-Methylprop-2-enoyl-CoA (2-Methylbut-2-enoyl-CoA), EC 4.2.1.17
   2-methylcrotonoyl-CoA(4-) + Water <-> (2S,3S)-3-hydroxy-2-methylbutanoyl-CoA(4-)  (cytosol)
   Genes: A1UE_RS00625 or A1UE_RS08450
   MetaNetX MNXR1873

104. 3-hydroxyacyl-CoA dehydrogenase (2-Methylacetoacetyl-CoA), EC 1.1.1.35
   (2S,3S)-3-hydroxy-2-methylbutanoyl-CoA(4-) + Nicotinamide adenine dinucleotide <-> 2-methylacetoacetyl-CoA(4-) + proton + Nicotinamide adenine dinucleotide - reduced  (cytosol)
   Genes: ((A1UE_RS08450 or A1UE_RS00625) and unknown gene) or (A1UE_RS08450 or A1UE_RS00625)
   MetaNetX MNXR2909

105. Fatty-Acid- Coenzyme A Ligase (Tetradecanoate), EC 6.2.1.3
   ATP + Coenzyme A + tetradecanoate (n-C14:0) -> AMP + Diphosphate + Tetradecanoyl-CoA (n-C14:0CoA)  (cytosol)
   Genes: WP_001295492.1 or A1UE_RS11450

106. C160 Fatty Acid Activation, EC 6.2.1.3
   ATP + Coenzyme A + Hexadecanoate (n-C16:0) -> AMP + Palmitoyl-CoA (n-C16:0CoA) + Diphosphate  (cytosol)
   Genes: WP_001295492.1 or A1UE_RS11450

107. Fatty-Acid- Coenzyme A Ligase (Hexadecenoate)
   ATP + Coenzyme A + Hexadecenoate (n-C16:1) <-> AMP + Hexadecenoyl-CoA (n-C16:1CoA) + Diphosphate  (cytosol)
   Genes: A1UE_RS11450 or WP_001295492.1
   MetaNetX MNXR99156

108. C180 Fatty Acid Activation, EC 6.2.1.3
   ATP + Coenzyme A + octadecanoate (n-C18:0) -> AMP + Diphosphate + Stearoyl-CoA (n-C18:0CoA)  (cytosol)
   Genes: WP_001295492.1 or A1UE_RS11450

109. C181 Fatty Acid Activation, EC 6.2.1.3
   ATP + Coenzyme A + octadecenoate (n-C18:1) -> AMP + Octadecenoyl-CoA (n-C18:1CoA) + Diphosphate  (cytosol)
   Genes: A1UE_RS11450 or WP_001295492.1

110. fatty-acid--CoA ligase (ANTEISO15), EC 6.2.1.3
   ATP + Coenzyme A + Fatty acid (Anteiso-C15:0) <-> fa4coa,Anteiso-C15:0 CoA Anteisopentadecanoyl-CoA + AMP + Diphosphate  (cytosol)
   Genes: A1UE_RS11450 or WP_001295492.1
   MetaNetX MNXR27602

111. fatty-acid--CoA ligase (ANTEISO17), EC 6.2.1.3
   ATP + Coenzyme A + Fatty acid (Anteiso-C17:0) <-> fa12coa,Anteiso-C17:0 CoA Anteisoheptadecanoyl-CoA + AMP + Diphosphate  (cytosol)
   Genes: A1UE_RS11450 or WP_001295492.1
   MetaNetX MNXR27605

112. fatty-acid--CoA ligase (ISO14), EC 6.2.1.3
   ATP + Coenzyme A + Fatty acid (Iso-C14:0) <-> AMP + fa1coa,Iso-C14:0 CoA Isotetradecanoyl-CoA + Diphosphate  (cytosol)
   Genes: A1UE_RS11450 or WP_001295492.1
   MetaNetX MNXR27601

113. fatty-acid--CoA ligase (ISO15), EC 6.2.1.3
   ATP + Coenzyme A + Fatty acid (Iso-C15:0) <-> AMP + fa3coa,Iso-C15:0 CoA Isopentadecanoyl-CoA + Diphosphate  (cytosol)
   Genes: A1UE_RS11450 or WP_001295492.1
   MetaNetX MNXR27603

114. fatty-acid--CoA ligase (ISO16), EC 6.2.1.3
   ATP + Coenzyme A + Fatty acid (iso-C16:0) <-> AMP + fa6coa,Iso-C16:0 CoA Isohexadecanoyl-CoA + Diphosphate  (cytosol)
   Genes: WP_001295492.1 or A1UE_RS11450
   MetaNetX MNXR27604

115. fatty-acid--CoA ligase (ISO17), EC 6.2.1.3
   ATP + Coenzyme A + Fatty acid (Iso-C17:0) <-> AMP + fa11coa, Iso-C17:0 CoA Isoheptadecanoyl-CoA + Diphosphate  (cytosol)
   Genes: A1UE_RS11450 or WP_001295492.1
   MetaNetX MNXR27606

116. 3-hydroxyacyl-CoA dehydrogenase (acetoacetyl-CoA), EC 1.1.1.35
   Acetoacetyl-CoA + proton + Nicotinamide adenine dinucleotide - reduced <-> (S)-3-hydroxybutanoyl-CoA(4-) + Nicotinamide adenine dinucleotide  (cytosol)
   Genes: ((A1UE_RS00625 or A1UE_RS08450) and unknown gene) or (A1UE_RS00625 or A1UE_RS08450)
   MetaNetX MNXR2899

117. 3-hydroxyacyl-CoA dehydrogenase (3-oxohexanoyl-CoA), EC 1.1.1.35
   3-Oxohexanoyl-CoA + proton + Nicotinamide adenine dinucleotide - reduced <-> (S)-3-Hydroxyhexanoyl-CoA + Nicotinamide adenine dinucleotide  (cytosol)
   Genes: (unknown gene and (A1UE_RS00625 or A1UE_RS08450)) or (A1UE_RS08450 or A1UE_RS00625)
   MetaNetX MNXR2901

118. 3-hydroxyacyl-CoA dehydrogenase (3-oxooctanoyl-CoA), EC 1.1.1.35
   3-Oxooctanoyl-CoA + proton + Nicotinamide adenine dinucleotide - reduced <-> (S)-3-Hydroxyoctanoyl-CoA + Nicotinamide adenine dinucleotide  (cytosol)
   Genes: (unknown gene and (A1UE_RS08450 or A1UE_RS00625)) or (A1UE_RS08450 or A1UE_RS00625)
   MetaNetX MNXR2902

119. 3-hydroxyacyl-CoA dehydratase (3-hydroxyoctanoyl-CoA), EC 4.2.1.17
   (S)-3-Hydroxyoctanoyl-CoA <-> Water + trans-Oct-2-enoyl-CoA  (cytosol)
   Genes: A1UE_RS08450 or A1UE_RS00625
   MetaNetX MNXR1867

120. 3-hydroxyacyl-CoA dehydrogenase (3-oxodecanoyl-CoA), EC 1.1.1.35
   3-Oxodecanoyl-CoA + proton + Nicotinamide adenine dinucleotide - reduced <-> (S)-3-Hydroxydecanoyl-CoA + Nicotinamide adenine dinucleotide  (cytosol)
   Genes: (unknown gene and (A1UE_RS08450 or A1UE_RS00625)) or (A1UE_RS08450 or A1UE_RS00625)
   MetaNetX MNXR2903

121. 3-hydroxyacyl-CoA dehydratase (3-hydroxydecanoyl-CoA), EC 4.2.1.17
   (S)-3-Hydroxydecanoyl-CoA <-> trans-Dec-2-enoyl-CoA + Water  (cytosol)
   Genes: A1UE_RS00625 or A1UE_RS08450
   MetaNetX MNXR1868

122. 3-hydroxyacyl-CoA dehydrogenase (3-oxododecanoyl-CoA), EC 1.1.1.35
   3-Oxododecanoyl-CoA + proton + Nicotinamide adenine dinucleotide - reduced <-> (S)-3-Hydroxydodecanoyl-CoA + Nicotinamide adenine dinucleotide  (cytosol)
   Genes: ((A1UE_RS08450 or A1UE_RS00625) and unknown gene) or (A1UE_RS00625 or A1UE_RS08450)
   MetaNetX MNXR2904

123. 3-hydroxyacyl-CoA dehydratase (3-hydroxydodecanoyl-CoA), EC 4.2.1.17
   (S)-3-Hydroxydodecanoyl-CoA <-> trans-Dodec-2-enoyl-CoA + Water  (cytosol)
   Genes: A1UE_RS00625 or A1UE_RS08450
   MetaNetX MNXR1869

124. 3-hydroxyacyl-CoA dehydrogenase (3-oxotetradecanoyl-CoA), EC 1.1.1.35
   3-Oxotetradecanoyl-CoA + proton + Nicotinamide adenine dinucleotide - reduced <-> (S)-3-Hydroxytetradecanoyl-CoA + Nicotinamide adenine dinucleotide  (cytosol)
   Genes: ((A1UE_RS00625 or A1UE_RS08450) and unknown gene) or (A1UE_RS08450 or A1UE_RS00625)
   MetaNetX MNXR2905

125. 3-hydroxyacyl-CoA dehydratase (3-hydroxytetradecanoyl-CoA), EC 4.2.1.17
   (S)-3-Hydroxytetradecanoyl-CoA <-> Water + trans-Tetradec-2-enoyl-CoA  (cytosol)
   Genes: A1UE_RS00625 or A1UE_RS08450
   MetaNetX MNXR1870

126. 3-hydroxyacyl-CoA dehydrogenase (3-oxohexadecanoyl-CoA), EC 1.1.1.35
   3-oxopalmitoyl-CoA(4-) + proton + Nicotinamide adenine dinucleotide - reduced <-> (S)-3-Hydroxyhexadecanoyl-CoA + Nicotinamide adenine dinucleotide  (cytosol)
   Genes: ((A1UE_RS08450 or A1UE_RS00625) and unknown gene) or (A1UE_RS08450 or A1UE_RS00625)
   MetaNetX MNXR2906

127. 3-hydroxyacyl-CoA dehydratase (3-hydroxyhexadecanoyl-CoA), EC 4.2.1.17
   (S)-3-Hydroxyhexadecanoyl-CoA <-> Water + trans-Hexadec-2-enoyl-CoA  (cytosol)
   Genes: A1UE_RS00625 or A1UE_RS08450
   MetaNetX MNXR1871

128. 3-hydroxyadipyl-CoA dehydrogenase (NADH), EC 1.1.1.35
   (3S)-3-Hydroxyadipyl-CoA + Nicotinamide adenine dinucleotide -> proton + Nicotinamide adenine dinucleotide - reduced + 3-Oxoadipyl-CoA  (cytosol)
   Genes: (unknown gene and (A1UE_RS00625 or A1UE_RS08450)) or (A1UE_RS08450 or A1UE_RS00625)
   MetaNetX MNXR60328

129. Palmitoyl Coenzyme A Hydrolase
   docosanoylcoa + Water <-> Coenzyme A + Behenic acid + proton  (cytosol)
   Genes: A1UE_RS19730
   MetaNetX MNXR103463

130. Palmitoyl Coenzyme A Hydrolase, EC 3.1.2.2
   Water + tetracosanoyl-CoA (n-C24:0CoA) <-> Coenzyme A + proton + lignocerate  (cytosol)
   Genes: A1UE_RS19730

131. RE3237
   Water + nervonyl coenzyme A <-> Coenzyme A + proton + nervonate  (cytosol)
   Genes: A1UE_RS19730
   MetaNetX MNXR103843

132. RE3238
   11-cis-eicosenoyl-CoA + Water <-> Eicosenoic acid + Coenzyme A + proton  (cytosol)
   Genes: A1UE_RS19730
   MetaNetX MNXR103844

133. RE3239
   cis-13-docosenoyl-CoA + Water <-> Coenzyme A + docosenoic acid (C22:1) + proton  (cytosol)
   Genes: A1UE_RS19730
   MetaNetX MNXR103845

Genes: A1UE_RS15710, A1UE_RS21935, A1UE_RS15720, A1UE_RS15700, A1UE_RS08535, A1UE_RS14475, A1UE_RS08450, A1UE_RS00625, A1UE_RS21925, WP_001295492.1, A1UE_RS11450, A1UE_RS19730

Subsystem: Fatty acid synthesis